Cationic antimicrobial peptide (CAMP) resistance - Serratia plymuthica 4Rx13
KEGG pathway srl01503
Organism: Serratia plymuthica 4Rx13 (Prokaryotes > Bacteria > Enterobacteria > Serratia)
Derived from the reference map by orthology, which does not show that the pathway is active here.
Class: Human Diseases > Drug resistance: antimicrobial

Interactions and regulation (reference wiring, genes placed by orthology)
C18G peptide activates phoQ.
phoQ activates phoP.
phoP induces expression of pagP, arnB, arnC, arnA, arnD, arnT, arnE and arnF.
SOD_c01670 [prtC]/SOD_c22200 [prtC] inhibits LL-37.
pmrB activates pmrA.
pmrA induces expression of arnB, arnC, arnA, arnD, arnT, arnE, arnF and eptA.
sapA binds sapB.
sapD binds sapB.
sapF binds sapC.
nlpE activates cpxA.
cpxA activates cpxR.
cpxR induces expression of amiB/amiA/amiC, ycfS, degP, dsbA1/dsbA and ppiA.
acrA1/mexA binds acrB/acrF.
The complex of acrA1/mexA + acrB/acrF binds aprF2/tolC.
lpxA1/lpxA activates KDO2-lipid A.

Genes
phoQ (SOD_c18470): virulence sensor histidine kinase PhoQ [K07637; EC 2.7.13.3]
phoP (SOD_c18480): transcriptional regulatory protein phop [K07660]
eptB1 (SOD_c00890): phosphoethanolamine transferase EptB [K12975; EC 2.7.8.42]
eptB (SOD_c16840): phosphoethanolamine transferase EptB [K12975; EC 2.7.8.42]
pagP (SOD_c08470): lipid [K12973; EC 2.3.1.251]
arnB (SOD_c19680): UDp-4-amino-4-deoxy-L-arabinose--oxoglutarate aminotransferase ArnB [K07806; EC 2.6.1.87]
arnC (SOD_c19690): undecaprenyl-phosphate 4-deoxy-4-formamido-L-arabinose transferase ArnC [K10012; EC 2.4.2.53]
arnA (SOD_c19700): bifunctional polymyxin resistance protein ArnA [K10011; EC 2.1.2.13, 1.1.1.305]
arnD (SOD_c19710): putative 4-deoxy-4-formamido-L-arabinose-phosphoundecaprenol deformylase ArnD [K13014; EC 3.5.1.-]
arnT (SOD_c19720): undecaprenyl phosphate-alpha-4-amino-4-deoxy-L-arabinose arabinosyl transferase ArnT [K07264; EC 2.4.2.43]
arnE (SOD_c19730): putative 4-amino-4-deoxy-L-arabinose-phosphoundecaprenol flippase subunit ArnE [K12962]
arnF (SOD_c19740): putative 4-amino-4-deoxy-L-arabinose-phosphoundecaprenol flippase subunit ArnF [K12963]
pmrB (SOD_c03510): sensor histidine kinase PmrB [K07643; EC 2.7.13.3]
pmrA (SOD_c03520): transcriptional regulatory protein PmrA [K07771]
eptA (SOD_c20200): phosphoethanolamine transferase EptA [K03760; EC 2.7.8.43]
sapA (SOD_c24840): peptide transport periplasmic protein SapA [K19226]
sapB (SOD_c24850): peptide transport system permease protein SapB [K19227]
sapC (SOD_c24860): peptide transport system permease protein SapC [K19228]
sapD (SOD_c24870): peptide transport system ATP-binding protein SapD [K19229]
sapF (SOD_c24880): peptide transport system ATP-binding protein SapF [K19230]
SOD_c01670: serralysin [K01406; EC 3.4.24.40]
SOD_c22200: serralysin [K01406; EC 3.4.24.40]
nlpE (SOD_c37300): lipoprotein NlpE [K06079]
cpxA (SOD_c46220): sensor protein CpxA [K07640; EC 2.7.13.3]
cpxR (SOD_c46210): transcriptional regulatory protein CpxR [K07662]
amiB (SOD_c03010): N-acetylmuramoyl-L-alanine amidase AmiB [K01448; EC 3.5.1.28]
amiA (SOD_c33840): N-acetylmuramoyl-L-alanine amidase AmiA [K01448; EC 3.5.1.28]
amiC (SOD_c37770): N-acetylmuramoyl-L-alanine amidase AmiC [K01448; EC 3.5.1.28]
ycfS (SOD_c19990): putative L,D-transpeptidase YcfS [K19236]
degP (SOD_c06550): periplasmic serine endoprotease degp [K04771; EC 3.4.21.107]
dsbA1 (SOD_c08360): thiol:disulfide interchange protein DsbA [K03673; EC 1.8.4.15]
dsbA (SOD_c46880): thiol:disulfide interchange protein DsbA [K03673; EC 1.8.4.15]
ppiA (SOD_c43890): peptidyl-prolyl cis-trans isomerase [K03767; EC 5.2.1.8]
acrA1 (SOD_c09620): acriflavine resistance protein [K03585]
mexA (SOD_c23230): multidrug resistance protein MexA [K03585]
acrB (SOD_c09610): acriflavine resistance protein [K18138]
acrF (SOD_c23220): acriflavine resistance protein F [K18138]
aprF2 (SOD_c38310): alkaline protease secretion protein AprF [K12340]
tolC (SOD_c40820): outer membrane protein TolC [K12340]
lpxA1 (SOD_c21760): acyl-[acyl-carrier-protein]--UDp-N-acetylglucosamine O-acyltransferase LpxA [K00677; EC 2.3.1.129]
lpxA (SOD_c37430): acyl-[acyl-carrier-protein]--UDp-N-acetylglucosamine O-acyltransferase LpxA [K00677; EC 2.3.1.129]
